molybdenum cofactor biosynthesis in Coprococcus comes ATCC 27758
Subsystem of Generated by homology with MetaCyc database (JunGeng/Microbiota-D3), a genome-scale metabolic model of Coprococcus comes ATCC 27758. It holds 5 reactions and 4 genes.

reaction | equation | compartment | EC | gene rule | PMID
cysteine desulfurase;L-cysteine:[protein cysteine] sulfurtransferase | L-cysteine + -Cys- → L-alanine + C15812 | system | - | NQ556_RS10020 [WP_008374989.1] | -
molybdopterin adenylyltransferase | ATP + molybdopterin + H+ → molybdopterin adenine dinucleotide + diphosphate | system | 2.7.7.75 | NQ556_RS04685 [WP_008371852.1] | -
molybdopterin molybdotransferase | molybdate + molybdopterin adenine dinucleotide + H+ → AMP + MoO2-molybdopterin cofactor + H2O | system | 2.10.1.1 | NQ556_RS04685 [WP_008371852.1] | -
GTP 3',8'-cyclase | A(H2) + GTP + S-Adenosyl-L-methionine → an oxidized electron carrier + 5'-deoxyadenosine + (8S)-3',8-cyclo-7,8-dihydroguanosine 5'-triphosphate + L-methionine + H+ | system | 4.1.99.22 | moaA [WP_044998967.1] | -
cyclic pyranopterin monophosphate synthase | (8S)-3',8-cyclo-7,8-dihydroguanosine 5'-triphosphate → diphosphate + cyclic pyranopterin phosphate | system | 4.6.1.17 | moaC [WP_022220750.1] | -